43142 (SBRG/Pseudomonas_putida_GEMs): Propanoate metabolism
Organism: an organism or community that the file does not name
5 reactions and 4 genes.
The model file names no subsystems; reactions are grouped by the subsystem or pathway that their identifiers have in BiGG, VMH, KEGG or MetaCyc, so a group may be only a fragment of its pathway.

1. acetoacetyl CoA synthetase (AACOAT), EC 6.2.1.16
   Acetoacetate + ATP + Coenzyme A => Acetoacetyl-CoA + AMP + Diphosphate  (cytosol)
   Genes: PP_3071

2. acetyl CoA synthase propionate (ACS2), EC 6.2.1.1
   ATP + Coenzyme A + Propionate (n-C3:0) => AMP + Propanoyl-CoA + Diphosphate  (cytosol)
   Genes: PP_2351

3. S Methylmalonate semialdehydeNAD oxidoreductase CoA propanoylating (MMTSAO), EC 1.2.1.27
   Coenzyme A + (S)-Methylmalonate semialdehyde + Nicotinamide adenine dinucleotide => CO2 + Nicotinamide adenine dinucleotide - reduced + Propanoyl-CoA  (cytosol)
   Genes: PP_4667

4. 2 HydroxybutyrateNAD oxidoreductase (2HBO), EC 1.1.1.27
   2 Hydroxybutyrate + Nicotinamide adenine dinucleotide <=> 2-Oxobutanoate + H+ + Nicotinamide adenine dinucleotide - reduced  (cytosol)

5. 3-hydroxypropionate dehydrogenase (3HPPD), EC 1.1.1.59
   3-Hydroxypropanoate + Nicotinamide adenine dinucleotide => H+ + Malonate semialdehyde + Nicotinamide adenine dinucleotide - reduced  (cytosol)
   Genes: 31800_02461